Fatty Acid Biosynthesis FASII in Coxiella burnetii RSA 493
Subsystem of Coxiella_burnetii_RSA_493_SEED_model (yw595/SEED), a genome-scale metabolic model of Coxiella burnetii RSA 493. It holds 25 reactions and 10 genes.

1. (3R)-3-Hydroxydecanoyl-[acyl-carrier-protein]:NADP+ oxidoreductase (rxn05338), EC 1.1.1.100
   NADP + (R)-3-Hydroxydecanoyl-[acyl-carrier protein] <-> NADPH + H+ + 3-oxodecanoyl-acp  (cytosol)
   Genes: peg.473

2. (3R)-3-Hydroxybutanoyl-[acyl-carrier-protein] hydro-lyase (rxn05333), EC 2.3.1.85
   (R)-3-Hydroxydecanoyl-[acyl-carrier protein] <-> H2O + (2E)-Decenoyl-[acp]  (cytosol)
   Genes: peg.588

3. (3R)-3-Hydroxybutanoyl-[acyl-carrier-protein] hydro-lyase (rxn05330), EC 2.3.1.85
   D-3-Hydroxyhexanoyl-[acp] <-> H2O + (2E)-Hexenoyl-[acp]  (cytosol)
   Genes: peg.588

4. (3R)-3-Hydroxypalmitoyl-[acyl-carrier-protein] hydro-lyase (rxn05332), EC 2.3.1.85
   R-3-hydroxypalmitoyl-acyl-carrierprotein- <-> H2O + (2E)-Hexadecenoyl-[acp]  (cytosol)
   Genes: peg.588

5. (3R)-3-Hydroxybutanoyl-[acyl-carrier-protein] hydro-lyase (rxn05329), EC 4.2.1.58
   (R)-3-Hydroxybutanoyl-[acyl-carrier protein] <-> H2O + But-2-enoyl-[acyl-carrier protein]  (cytosol)
   Genes: peg.588

6. (3R)-3-Hydroxyoctanoyl-[acyl-carrier-protein]:NADP+ oxidoreductase (rxn05341), EC 1.1.1.100
   NADP + (R)-3-Hydroxyoctanoyl-[acyl-carrier protein] <-> NADPH + H+ + 3-oxooctanoyl-acp  (cytosol)
   Genes: peg.473

7. (3R)-3-Hydroxydodecanoyl-[acyl-carrier-protein]:NADP+ oxidoreductase (rxn05340), EC 1.1.1.100
   NADP + D-3-Hydroxydodecanoyl-[acp] <-> NADPH + H+ + 3-oxododecanoyl-acp  (cytosol)
   Genes: peg.473

8. (3R)-3-Hydroxypalmitoyl-[acyl-carrier-protein] hydro-lyase (rxn05335), EC 2.3.1.85
   HMA <-> H2O + (2E)-Tetradecenoyl-[acp]  (cytosol)
   Genes: peg.588

9. (3R)-3-Hydroxybutanoyl-[acyl-carrier-protein] hydro-lyase (rxn05334), EC 2.3.1.85
   (R)-3-Hydroxyoctanoyl-[acyl-carrier protein] <-> H2O + (2E)-Octenoyl-[acp]  (cytosol)
   Genes: peg.588

10. (3R)-3-Hydroxytetradecanoyl-[acyl-carrier-protein]:NADP+ (rxn05342), EC 1.1.1.100
   NADP + HMA <-> NADPH + H+ + 3-oxotetradecanoyl-acp  (cytosol)
   Genes: peg.473

11. (3R)-3-Hydroxyhexanoyl-[acyl-carrier-protein]:NADP+ oxidoreductase (rxn05337), EC 1.1.1.100
   NADP + D-3-Hydroxyhexanoyl-[acp] <-> NADPH + H+ + 3-Oxohexanoyl-[acp]  (cytosol)
   Genes: peg.473

12. (3R)-3-Hydroxybutanoyl-[acyl-carrier-protein] hydro-lyase (rxn05331), EC 2.3.1.85
   D-3-Hydroxydodecanoyl-[acp] <-> H2O + (2E)-Dodecenoyl-[acp]  (cytosol)
   Genes: peg.588

13. (3R)-3-Hydroxypalmitoyl-[acyl-carrier-protein]:NADP+ oxidoreductase (rxn05336), EC 1.1.1.100
   NADP + R-3-hydroxypalmitoyl-acyl-carrierprotein- <-> NADPH + H+ + 3-oxohexadecanoyl-acp  (cytosol)
   Genes: peg.473

14. (3R)-3-Hydroxybutanoyl-[acyl-carrier protein]:NADP+ oxidoreductase (rxn05339), EC 1.1.1.100
   NADP + (R)-3-Hydroxybutanoyl-[acyl-carrier protein] <-> NADPH + H+ + Acetoacetyl-ACP  (cytosol)
   Genes: peg.473

15. Acyl-[acyl-carrier-protein]:malonyl-[acyl-carrier-protein] (rxn05347), EC 2.3.1.41
   H+ + Malonyl-acyl-carrierprotein- + Acetyl-ACP -> CO2 + Acetoacetyl-ACP + ACP  (cytosol)
   Genes: peg.471 and peg.475

16. acetyl-CoA:[acyl-carrier-protein] S-acetyltransferase (rxn05349), EC 2.3.1.180
   Acetyl-CoA + ACP <-> CoA + Acetyl-ACP  (cytosol)
   Genes: peg.471 and peg.475

17. malonyl-ACP:[acyl-carrier-protein] transferase (rxn05465), EC 2.3.1.39
   Malonyl-CoA + ACP <-> CoA + Malonyl-acyl-carrierprotein-  (cytosol)
   Genes: peg.472

18. Decanoyl-[acyl-carrier protein]:malonyl-[acyl-carrier-protein] (rxn05348), EC 2.3.1.41
   H+ + Decanoyl-ACP + Malonyl-acyl-carrierprotein- -> CO2 + 3-oxododecanoyl-acp + ACP  (cytosol)
   Genes: peg.471 and peg.475

19. butyryl-[acyl-carrier protein]:malonyl-[acyl-carrier-protein] (rxn05346), EC 2.3.1.41
   H+ + Butyryl-ACP + Malonyl-acyl-carrierprotein- -> CO2 + 3-Oxohexanoyl-[acp] + ACP  (cytosol)
   Genes: peg.471 and peg.475

20. Tetradecanoyl-[acyl-carrier protein]:malonyl-[acyl-carrier-protein] (rxn05344), EC 2.3.1.41
   H+ + Myristoyl-ACP + Malonyl-acyl-carrierprotein- -> CO2 + 3-oxohexadecanoyl-acp + ACP  (cytosol)
   Genes: peg.471 and peg.475

21. hexanoyl-[acyl-carrier protein]:malonyl-[acyl-carrier-protein] (rxn05350), EC 2.3.1.41
   H+ + Hexanoyl-ACP + Malonyl-acyl-carrierprotein- -> CO2 + 3-oxooctanoyl-acp + ACP  (cytosol)
   Genes: peg.471 and peg.475

22. dodecanoyl-[acyl-carrier-protein]:malonyl-[acyl-carrier-protein] (rxn05345), EC 2.3.1.41
   H+ + Dodecanoyl-ACP + Malonyl-acyl-carrierprotein- -> CO2 + 3-oxotetradecanoyl-acp + ACP  (cytosol)
   Genes: peg.471 and peg.475

23. Octanoyl-[acyl-carrier protein]:malonyl-[acyl-carrier-protein] (rxn05343), EC 2.3.1.41
   H+ + Octanoyl-ACP + Malonyl-acyl-carrierprotein- -> CO2 + 3-oxodecanoyl-acp + ACP  (cytosol)
   Genes: peg.471 and peg.475

24. Acetyl-CoA:carbon-dioxide ligase (ADP-forming) (rxn06673), EC 6.4.1.2
   Acetyl-CoA + Carboxybiotin-carboxyl-carrier protein <-> Malonyl-CoA + Holo-[carboxylase]  (cytosol)
   Genes: peg.1437 and peg.852

25. biotin-carboxyl-carrier-protein:carbon-dioxide ligase (ADP-forming) (rxn06672), EC 6.3.4.14
   ATP + H2CO3 + Holo-[carboxylase] <-> ADP + Phosphate + H+ + Carboxybiotin-carboxyl-carrier protein  (cytosol)
   Genes: peg.1650 and peg.1651 and peg.953